One subsystem of 1340842.3 (emmamglass/PATHGENN), a genome-scale metabolic model of Campylobacter jejuni subsp. jejuni str. RM3420: 3 reactions and 3 genes.
The model file names no subsystems; reactions are grouped by the subsystem or pathway that their identifiers have in BiGG, VMH, KEGG or MetaCyc, so a group may be only a fragment of its pathway.
Identifiers like cjm:CJM1_0038 are KEGG genes, often of other species, which seem to stand in for this genome's matching genes.

reaction | equation | compartment | EC | gene rule | PMID
(5-Glutamyl)-peptide:amino-acid 5-glutamyltransferase | L-3-Cyanoalanine + L-Glutamate <-> gamma-Glutamyl-beta-cyanoalanine + H2O | cytosol | 2.3.2.2 | ccol:BN865_04090c or cjm:CJM1_0038 | -
alpha-Aminopropiononitrile aminohydrolase | alpha-Aminopropiononitrile + 2 H2O + H+ <-> NH3 + D-Alanine | cytosol | 3.5.5.1 | cji:CJSA_0999 | -
gamma-Amino-gamma-cyanobutanoate aminohydrolase | 4-Amino-4-cyanobutanoic acid + 2 H2O <-> NH3 + D-Glutamate | cytosol | 3.5.5.1 | cji:CJSA_0999 | -

Genes: ccol:BN865_04090c, cjm:CJM1_0038, cji:CJSA_0999

Subsystem: Cyanoamino acid metabolism